Gut microbiome atlas model msp_0621, a genome-scale metabolic model of Intestinibacter bartlettii (metagenomic species pangenome msp_0621): subsystems with one or two reactions
The model file names no subsystems; reactions are grouped by the subsystem or pathway that their identifiers have in BiGG, VMH, KEGG or MetaCyc, so a group may be only a fragment of its pathway.

(aminomethyl)phosphonate degradation
- H2O + PPi => 2 Phosphate + 2 H+ in the cytosol. Pyrophosphate phosphohydrolase (EC 3.6.1.1), no gene assigned.

nylon-6 oligomer degradation
- H2O + N-(6-Aminohexanoyl)-6-aminohexanoate <=> 2 Epsilcapramine in the cytosol. N-(6-Aminohexanoyl)-6-aminohexanoate amidohydrolase (EC 3.5.1.46), no gene assigned.

pyruvate fermentation to acetate and lactate I
- NAD + CoA + Pyruvate => NADH + CO2 + Acetyl-CoA in the cytosol. pyruvate:NAD+ 2-oxidoreductase (CoA-acetylating) (EC 1.2.4.1, 1.8.1.4, 2.3.1.12, 1.2.1.51), no gene assigned.

superoxide radicals degradation
- 2 O2- => O2 + H2O2 in the cytosol. Superoxide:superoxide oxidoreductase (EC 1.15.1.1), no gene assigned.

Carbon fixation pathways in prokaryotes
- Acetyl-CoA + Oxaloacetate => (3S)-Citryl-CoA in the cytosol. (3S)-Citryl-CoA oxaloacetate-lyase (EC 4.1.3.34), no gene assigned.

D-Alanine metabolism
- L-Alanine <=> D-Alanine in the cytosol. L-Alanine racemase (EC 5.1.1.1), no gene assigned.
- ATP + 2 D-Alanine => ADP + Phosphate + H+ + Ala-Ala in the cytosol. D-AlanineD-Alanine ligase (ADP-forming) (EC 6.3.2.4), no gene assigned.

superpathway of chorismate metabolism
- H2O + GTP => Formate + H+ + 7,8-Dihydroneopterin 3'-triphosphate in the cytosol. GTP 7,8-8,9-dihydrolase (EC 3.5.4.16), no gene assigned.

S-methyl-5-thio-alpha-D-ribose 1-phosphate degradation II
- MTTL + O-Acetyl-L-homoserine => Acetate + L-Methionine + H+ in the cytosol. O-Acetyl-L-homoserine acetate-lyase (adding methanethiol) (EC 2.5.1.49, 4.2.99.10), no gene assigned.

beta-alanine biosynthesis II
- ATP + CoA + H+ + Propionate => PPi + AMP + Propionyl-CoA in the cytosol. Propanoate:CoA ligase (AMP-forming) (EC 6.2.1.17, 6.2.1.1), no gene assigned.

Carbon fixation in photosynthetic organisms
- D-fructose-6-phosphate + Glyceraldehyde3-phosphate <=> D-Xylulose5-phosphate + D-Erythrose4-phosphate in the cytosol. D-Fructose 6-phosphate:D-glyceraldehyde-3-phosphate glycolaldehyde (EC 2.2.1.1), no gene assigned.
- Sedoheptulose 1,7-bisphosphate <=> Glycerone-phosphate + D-Erythrose4-phosphate in the cytosol. Sedoheptulose 1,7-bisphosphate D-glyceraldehyde-3-phosphate-lyase (EC 4.1.2.13), no gene assigned.

Biotin metabolism
- PPi + Biotinyl-5-AMP => ATP + H+ + BIOT in the cytosol. Biotin:CoA ligase (AMP-forming) (EC 6.2.1.11, 6.3.4.9, 6.3.4.10, 6.3.4.11, 6.3.4.15), no gene assigned.
- Biotinyl-5-AMP + Apo-[carboxylase] => AMP + Holo-[carboxylase] in the cytosol. Biotinyl-5'-AMP:apo-[carboxylase] ligase (AMP-forming) (EC 6.3.4.9, 6.3.4.10, 6.3.4.11, 6.3.4.15), no gene assigned.

4-hydroxyphenylacetate degradation
- 4-Hydroxy-2-ketopimelate <=> Pyruvate + 4-Oxobutanoate in the cytosol. 4-hydroxy-2-oxo-heptandioate succinate semialdehyde-lyase (EC 4.1.2.-), no gene assigned.

Tyrosine metabolism
- 2,4-Dihydroxyhept-2-enedioate => Pyruvate + 4-Oxobutanoate in the cytosol. rxn01203 (EC 4.1.2.-), no gene assigned.
- NADH + H+ + 3,4-Dihydroxymandelaldehyde => NAD + 3,4-Dihydroxyphenylethyleneglycol in the cytosol. 3,4-Dihydroxyphenylethyleneglycol:NAD+ oxidoreductase (EC 1.1.1.1), no gene assigned.

L-idonate degradation
- NADH + H+ + 5-Dehydrogluconate => NAD + GLCN in the cytosol. D-Gluconate:NAD+ 5-oxidoreductase (EC 1.1.1.69), no gene assigned.
- NADPH + H+ + 5-Dehydrogluconate => NADP + GLCN in the cytosol. D-Gluconate:NADP+ 5-oxidoreductase (EC 1.1.1.69), no gene assigned.

sedoheptulose bisphosphate bypass
- ATP + Sedoheptulose7-phosphate => ADP + Sedoheptulose 1,7-bisphosphate in the cytosol. ATP:Sedoheptulose 7-phosphate 1-phosphotransferase (EC 2.7.1.11), no gene assigned.

Valine, leucine and isoleucine degradation
- HMG-CoA <=> H2O + 3-Methylglutaconyl-CoA in the cytosol. (S)-3-Hydroxy-3-methylglutaryl-CoA hydro-lyase (EC 4.2.1.18), no gene assigned.
- H2O + NAD + 3-Oxo-2-methylpropanoate => NADH + 2 H+ + Methylmalonate in the cytosol. (S)-Methylmalonate semialdehyde:NAD+ oxidoreductase (EC 1.2.1.3), no gene assigned.

L-lysine biosynthesis I
- Pyruvate + L-Aspartate4-semialdehyde => 2 H2O + H+ + Dihydrodipicolinate in the cytosol. L-Aspartate-4-semialdehyde hydro-lyase (adding pyruvate and (EC 4.2.1.52), no gene assigned.

glycocholate metabolism (bacteria)
- NADH + H+ + 3alpha,12alpha-Dihydroxy-7-oxo-5beta-cholanate => NAD + Cholate in the cytosol. 3alpha,7alpha,12alpha-Trihydroxy-5beta-cholanate:NAD+ (EC 1.1.1.159), no gene assigned.

Benzoate degradation
- H+ + 4-Carboxymuconolactone <=> CO2 + 3-oxoadipate-enol-lactone in the cytosol. 4-Carboxymuconolactone carboxy-lyase (EC 4.1.1.44), no gene assigned.
- NADH + H+ + 2-Oxocyclohexane-1-carbonyl-CoA => NAD + 2-Hydroxycyclohexane-1-carboxyl-CoA in the cytosol. rxn03864 (EC 1.1.1.-), no gene assigned.

superpathway of seleno-compound metabolism
- O-Acetyl-L-serine + Selenide <=> Acetate + H+ + Selenocysteine in the cytosol. O3-Acetyl-L-serine acetate-lyase (adding hydrogen sulfide) (EC 2.5.1.47), no gene assigned.

C5-Branched dibasic acid metabolism
- L-threo-3-Methylaspartate <=> NH3 + Mesaconate in the cytosol. L-threo-3-Methylaspartate ammonia-lyase (EC 4.3.1.2), no gene assigned.

arachidonate metabolites biosynthesis
- H2O + Leukotriene C4 <=> L-Glutamate + LTD4 in the cytosol. (5-Glutamyl)-peptide:amino-acid 5-glutamyltransferase (EC 2.3.2.2), no gene assigned.

D-Arginine and D-ornithine metabolism
- H2O + NADP + 2,4-Diaminopentanoate <=> NADPH + NH3 + H+ + 2-Amino-4-oxopentanoate in the cytosol. D-threo-2,4-diaminopentanoate:NADP+ oxidoreductase(phosphorylating) (EC 1.2.1.12, 1.4.1.12), no gene assigned.

lactose degradation II
- H2O + 3-Ketolactose => beta-D-Glucose + 3-Keto-beta-D-galactose in the cytosol. 3-Ketolactose galactohydrolase (EC 3.2.1.23), no gene assigned.

Styrene degradation
- H2O + Acrylamide => NH3 + Acrylate in the cytosol. AMID5 (EC 3.5.1.4), no gene assigned.
- NH3 + PACT => 2 H2O + H+ + Benzyl cyanide in the cytosol. phenylacetonitrile aminohydrolase (EC 3.5.5.1), no gene assigned.

poly(ribitol phosphate) wall teichoic acid biosynthesis I (B. subtilis)
- UDP-N-acetyl-D-mannosamine + Undecaprenyl diphospho N-acetyl-glucosamine <=> UDP + N-Acetyl-beta-D-mannosaminyl-1,4-N-acetyl-D- glucosaminyldiphosphoundecaprenol in the cytosol. UDP-N-acetyl-D-mannosamine:N-acetyl-beta-D- (EC 2.4.1.187), no gene assigned.

Butirosin and neomycin biosynthesis
- NADH + FMN + H+ => NAD + FMNH2 in the cytosol. FMNH2:NAD+ oxidoreductase (EC 1.5.1.29), no gene assigned.
- NADPH + FMN + H+ => NADP + FMNH2 in the cytosol. FMNH2:NADP+ oxidoreductase (EC 1.5.1.29), no gene assigned.

Limonene and pinene degradation
- H2O + NAD + Perillaldehyde => NADH + 2 H+ + Perillic acid in the cytosol. Aldehyde:NAD+ oxidoreductase (EC 1.2.1.3), no gene assigned.

Isoflavonoid biosynthesis
- NADPH + H+ + 2'-Hydroformononetin <=> NADP + Vestitone in the cytosol. vestitone:NADP+ oxidoreductase (EC 1.3.1.45), no gene assigned.

Biosynthesis of ansamycins
- ribose-5-phosphate + Aminofructose 6-phosphate => Sedoheptulose7-phosphate + Iminoerythrose 4-phosphate in the cytosol. sedoheptulose-7-phosphate:D-glyceraldehyde-3-phosphate (EC 2.2.1.1), no gene assigned.

Biosynthesis of vancomycin group antibiotics
- FMN + (S)-4-Hydroxymandelate => FMNH2 + 4-Hydroxybenzoylformate in the cytosol. rxn04482, no gene assigned.

Naphthalene degradation
- NADH + H+ + 1-Naphthaldehyde => NAD + 1-Naphthalenemethanol in the cytosol. alcohol:NAD+ oxidoreductase (EC 1.1.1.1), no gene assigned.
- NADH + H+ + 2-Naphthaldehyde => NAD + (2-Naphthyl)methanol in the cytosol. alcohol:NAD+ oxidoreductase (EC 1.1.1.1), no gene assigned.

Metabolism of xenobiotics by cytochrome P450
- NADP + 1,2-Dihydronaphthalene-1,2-diol => NADPH + H+ + 1,2-Naphthalenediol in the cytosol. 1,2-Dihydronaphthalene-1,2-diol dehydrogenase (EC 1.3.1.20), no gene assigned.

colanic acid building blocks biosynthesis
- GDP-4-dehydro-D-rhamnose <=> GDP-4-keto-6-L-deoxygalactose in the cytosol. rxn04865 (EC 1.1.1.271), no gene assigned.

adenosylcobalamin biosynthesis II (aerobic)
- S-Adenosyl-homocysteine + H+ + Precorrin 2 => S-Adenosyl-L-methionine + Precorrin 1 in the cytosol. S-adenosyl-L-methionine:precorrin-1 C-methyltransferase (EC 2.1.1.107), no gene assigned.
- S-Adenosyl-homocysteine + H+ + Precorrin 1 => S-Adenosyl-L-methionine + UroporphyrinogenIII in the cytosol. S-adenosyl-L-methionine:uroporphyrinogen-III C-methyltransferase (EC 2.1.1.107), no gene assigned.

glycine betaine biosynthesis IV (from glycine)
- S-Adenosyl-L-methionine + Sarcosine => S-Adenosyl-homocysteine + H+ + Dimethylglycine in the cytosol. S-adenosyl-L-methionine:sarcosine N-methyltransferase (EC 2.1.1.156, 2.1.1.157), no gene assigned.
- S-Adenosyl-homocysteine + H+ + BET => S-Adenosyl-L-methionine + Dimethylglycine in the cytosol. S-adenosyl-L-methionine:N,N-dimethylglycine N-methyltransferase (EC 2.1.1.157), no gene assigned.

hydrogen oxidation II (aerobic, NAD)
- NAD + H2 => NADH + H+ in the cytosol. Hydrogen:NAD+ oxidoreductase (EC 1.12.1.2), no gene assigned.

N-Glycan biosynthesis
- GDP-mannose + Dolichyl phosphate <=> GDP + Dolichyl phosphate D-mannose in the cytosol. GDPmannose:dolichyl-phosphate O-beta-D-mannosyltransferase (EC 2.4.1.83), no gene assigned.

S-adenosyl-L-methionine cycle I
- S-Ribosylhomocysteine => Homocysteine + 4-5-dihydroxy-2-3-pentanedione in the cytosol. S-(5-deoxy-D-ribos-5-yl)-L-homocysteine homocysteine-lyase (EC 4.4.1.21), no gene assigned.

Ether lipid metabolism
- Acyl-CoA + 1-Alkyl-sn-glycero-3-phosphate => CoA + 2-Acyl-1-alkyl-sn-glycero-3-phosphate in the cytosol. Acetyl-CoA:1-alkyl-sn-glycero-3-phosphate 2-O-acetyltransferase (EC 2.3.1.51), no gene assigned.
- H2O + H+ + Plasmenylethanolamine => Phosphoethanolamine + 1-Alkenyl-2-acylglycerol in the cytosol. Plasmenylethanolamine ethanolamine phosphohydrolase (EC 3.1.4.3), no gene assigned.

Glycosphingolipid biosynthesis - ganglio series
- H2O + GM2 => N-Acetyl-D-chondrosamine + GM3 in the cytosol. N-Acetyl-D-galactosaminyl-(N-acetylneuraminyl)-D-galactosyl-D- (EC 3.2.1.52), no gene assigned.

Penicillin and cephalosporin biosynthesis
- H2O + Penam => H+ + Penicilloic acid in the cytosol. Penicillin hydrolase (EC 3.5.2.6), no gene assigned.

hydrogen oxidation III (anaerobic, NADP)
- NADP + H2 => NADPH + H+ in the cytosol. hydrogen:NADP+ oxidoreductase (EC 1.12.1.2), no gene assigned.

UREA CYCLE
- 2 ATP + NH3 + H2CO3 => 2 ADP + Phosphate + H+ + Carbamoylphosphate in the cytosol. rxn07456 (EC 6.3.5.5), no gene assigned.

vancomycin resistance I
- H2O + Ala-Ala <=> 2 D-Alanine in the cytosol. D-Ala-D-Ala dipeptidase (EC 3.4.13.22, 3.4.17.14), no gene assigned.

Biosynthesis of unsaturated fatty acids
- NADPH + H+ + 3-Oxostearoyl-CoA => NADP + 3-Hydroxystearoyl-CoA in the cytosol. rxn07573 (EC 1.1.1.-), no gene assigned.

Lipoic acid metabolism
- ATP + H+ + Lipoate <=> PPi + Lipoyl-AMP in the cytosol. ATP:lipoate adenylyltransferase (EC 2.7.7.63), no gene assigned.
- Lipoyl-AMP + Apoprotein => AMP + H+ + Protein N6-(lipoyl)lysine in the cytosol. rxn07585 (EC 2.7.7.63), no gene assigned.

superpathway of cytosolic glycolysis (plants), pyruvate dehydrogenase and TCA cycle
- NAD + CoA + 2-Oxoglutarate => NADH + CO2 + Succinyl-CoA in the cytosol. 2-Oxogluterate dehydrogenase (EC 1.2.4.2, 1.8.1.4, 2.3.1.61), no gene assigned.

superpathway of fatty acid biosynthesis II (plant)
- NADH + H+ + (2E)-Hexadecenoyl-[acp] => NAD + Palmitoyl-ACP in the cytosol. enoyl-[acyl-carrier-protein] reductase (NADH) (n-C16:0) (EC 1.3.1.9), no gene assigned.

palmitate biosynthesis I (animals and fungi)
- NADPH + H+ + (2E)-Hexadecenoyl-[acp] => NADP + Palmitoyl-ACP in the cytosol. enoyl-[acyl-carrier-protein] reductase (NADPH) (n-C16:0) (EC 1.3.1.10), no gene assigned.

superpathway of branched chain amino acid biosynthesis
- NADPH + H+ + 2-Aceto-2-hydroxybutanoate => NADP + 2,3-Dihydroxy-3-methylvalerate in the cytosol. ketol-acid reductoisomerase (2-Acetolactate) (EC 1.1.1.86), no gene assigned.

spermine and spermidine degradation I
- Acetyl-CoA + Spermidine => CoA + H+ + N1-Acetylspermidine in the cytosol. Spermidine acetyltransferase (EC 2.3.1.57), no gene assigned.

superpathway of phospholipid biosynthesis I (bacteria)
- Glycerol-3-phosphate + strcoa => CoA + 1-octadecanoyl-sn-glycerol 3-phosphate in the cytosol. stearoyl-glycerol-3-phosphate O-acyltransferase (EC 2.3.1.15), no gene assigned.

sulfide oxidation III (persulfide dioxygenase)
- H2O + O2 + S-Sulfanylglutathione => GSH + Sulfite in the cytosol. S-sulfanylglutathione:oxygen oxidoreductase (EC 1.13.11.18), no gene assigned.

ketogluconate metabolism
- NADP + L-Sorbosonate <=> NADPH + H+ + 2,5-diketo-D-gluconate in the cytosol. 2-dehydro-L-idonate:NADP+ 5-oxidoreductase (EC 1.1.1.274), no gene assigned.

ATP biosynthesis
- ADP [cytosol] + Phosphate [cytosol] + 4 H+ [extracellularC] => H2O [cytosol] + ATP [cytosol] + 3 H+ [cytosol]. ATP synthase (four protons for one ATP) (periplasm) (EC 3.6.3.14, 7.1.2.2), no gene assigned.

L-leucine degradation I
- ADP + Phosphate + Isovaleryl-CoA => ATP + CoA + Isovaleric acid in the cytosol. 4-Methyl-2-oxopentanoate:NAD+ oxidoreductase (EC 1.2.1.25), no gene assigned.